iAF1260 with DNA polymerase gene associations (u003f/transcript2flux): Transport  Inner Membrane (part 1 of 2)
Organism: Escherichia coli str. K-12 substr. MG1655
307 reactions and 232 genes.

1. 1 2 diacylglycerol transport via flipping periplasm to cytoplasm n C120
   1 2 Diacyl sn glycerol didodecanoyl n C120 [periplasm] -> 1 2 Diacyl sn glycerol didodecanoyl n C120 [cytosol]

2. 1 2 diacylglycerol transport via flipping periplasm to cytoplasm n C140
   1 2 Diacyl sn glycerol ditetradecanoyl n C140 [periplasm] -> 1 2 Diacyl sn glycerol ditetradecanoyl n C140 [cytosol]

3. 1 2 diacylglycerol transport via flipping periplasm to cytoplasm n C141
   1 2 Diacyl sn glycerol ditetradec 7 enoyl n C141 [periplasm] -> 1 2 Diacyl sn glycerol ditetradec 7 enoyl n C141 [cytosol]

4. 1 2 diacylglycerol transport via flipping periplasm to cytoplasm n C160
   1 2 Diacyl sn glycerol dihexadecanoyl n C160 [periplasm] -> 1 2 Diacyl sn glycerol dihexadecanoyl n C160 [cytosol]

5. 1 2 diacylglycerol transport via flipping periplasm to cytoplasm n C161
   1 2 Diacyl sn glycerol dihexadec 9 enoyl n C161 [periplasm] -> 1 2 Diacyl sn glycerol dihexadec 9 enoyl n C161 [cytosol]

6. 1 2 diacylglycerol transport via flipping periplasm to cytoplasm n C180
   1 2 Diacyl sn glycerol dioctadecanoyl n C180 [periplasm] -> 1 2 Diacyl sn glycerol dioctadecanoyl n C180 [cytosol]

7. 1 2 diacylglycerol transport via flipping periplasm to cytoplasm n C181
   1 2 Diacyl sn glycerol dioctadec 11 enoyl n C181 [periplasm] -> 1 2 Diacyl sn glycerol dioctadec 11 enoyl n C181 [cytosol]

8. R Propane 1 2 diol facilitated transport periplasm
   R Propane 1 2 diol [periplasm] <-> R Propane 1 2 diol [cytosol]

9. S Propane 1 2 diol facilitated transport periplasm
   S Propane 1 2 diol [periplasm] <-> S Propane 1 2 diol [cytosol]

10. 1 4 alpha D glucan transport via ABC system periplasm
   ATP [cytosol] + H2O [cytosol] + 1 4 alpha D glucan [periplasm] -> 1 4 alpha D glucan [cytosol] + ADP [cytosol] + H [cytosol] + Phosphate [cytosol]
   Genes: malE and malF and malG and malK

11. 2 3 diaminopropionate transport in via proton symport
   2 3 diaminopropionate [periplasm] + H [periplasm] -> 2 3 diaminopropionate [cytosol] + H [cytosol]

12. 2 Acyl sn glycero 3 phosphatidate n C120 transporter via facilitated diffusion periplasm
   2 dodecanoyl sn glycerol 3 phosphate [periplasm] -> 2 dodecanoyl sn glycerol 3 phosphate [cytosol]
   Genes: lplT

13. 2 Acyl sn glycero 3 phosphatidate n C140 transporter via facilitated diffusion periplasm
   2 tetradecanoyl sn glycerol 3 phosphate [periplasm] -> 2 tetradecanoyl sn glycerol 3 phosphate [cytosol]
   Genes: lplT

14. 2 Acyl sn glycero 3 phosphatidate n C141 transporter via facilitated diffusion periplasm
   2 tetradec 7 enoyl sn glycerol 3 phosphate [periplasm] -> 2 tetradec 7 enoyl sn glycerol 3 phosphate [cytosol]
   Genes: lplT

15. 2 Acyl sn glycero 3 phosphatidate n C160 transporter via facilitated diffusion periplasm
   2 hexadecanoyl sn glycerol 3 phosphate [periplasm] -> 2 hexadecanoyl sn glycerol 3 phosphate [cytosol]
   Genes: lplT

16. 2 Acyl sn glycero 3 phosphatidate n C161 transporter via facilitated diffusion periplasm
   2 hexadec 9 enoyl sn glycerol 3 phosphate [periplasm] -> 2 hexadec 9 enoyl sn glycerol 3 phosphate [cytosol]
   Genes: lplT

17. 2 Acyl sn glycero 3 phosphatidate n C180 transporter via facilitated diffusion periplasm
   2 octadecanoyl sn glycerol 3 phosphate [periplasm] -> 2 octadecanoyl sn glycerol 3 phosphate [cytosol]
   Genes: lplT

18. 2 Acyl sn glycero 3 phosphatidate n C181 transporter via facilitated diffusion periplasm
   2 octadec 11 enoyl sn glycerol 3 phosphate [periplasm] -> 2 octadec 11 enoyl sn glycerol 3 phosphate [cytosol]
   Genes: lplT

19. 2 Acyl sn glycero 3 phosphoethanolamine n C120 transporter via facilitated diffusion periplasm
   2 Acyl sn glycero 3 phosphoethanolamine n C120 [periplasm] -> 2 Acyl sn glycero 3 phosphoethanolamine n C120 [cytosol]
   Genes: lplT

20. 2 Acyl sn glycero 3 phosphoethanolamine n C140 transporter via facilitated diffusion periplasm
   2 Acyl sn glycero 3 phosphoethanolamine n C140 [periplasm] -> 2 Acyl sn glycero 3 phosphoethanolamine n C140 [cytosol]
   Genes: lplT

21. 2 Acyl sn glycero 3 phosphoethanolamine n C141 transporter via facilitated diffusion periplasm
   2 Acyl sn glycero 3 phosphoethanolamine n C141 [periplasm] -> 2 Acyl sn glycero 3 phosphoethanolamine n C141 [cytosol]
   Genes: lplT

22. 2 Acyl sn glycero 3 phosphoethanolamine n C160 transporter via facilitated diffusion periplasm
   2 Acyl sn glycero 3 phosphoethanolamine n C160 [periplasm] -> 2 Acyl sn glycero 3 phosphoethanolamine n C160 [cytosol]
   Genes: lplT

23. 2 Acyl sn glycero 3 phosphoethanolamine n C161 transporter via facilitated diffusion periplasm
   2 Acyl sn glycero 3 phosphoethanolamine n C161 [periplasm] -> 2 Acyl sn glycero 3 phosphoethanolamine n C161 [cytosol]
   Genes: lplT

24. 2 Acyl sn glycero 3 phosphoethanolamine n C180 transporter via facilitated diffusion periplasm
   2 Acyl sn glycero 3 phosphoethanolamine n C180 [periplasm] -> 2 Acyl sn glycero 3 phosphoethanolamine n C180 [cytosol]
   Genes: lplT

25. 2 Acyl sn glycero 3 phosphoethanolamine n C181 transporter via facilitated diffusion periplasm
   2 Acyl sn glycero 3 phosphoethanolamine n C181 [periplasm] -> 2 Acyl sn glycero 3 phosphoethanolamine n C181 [cytosol]
   Genes: lplT

26. 2 Acyl sn glycero 3 phosphoglycerol n C120 transporter via facilitated diffusion periplasm
   2 Acyl sn glycero 3 phosphoglycerol n C120 [periplasm] -> 2 Acyl sn glycero 3 phosphoglycerol n C120 [cytosol]
   Genes: lplT

27. 2 Acyl sn glycero 3 phosphoglycerol n C140 transporter via facilitated diffusion periplasm
   2 Acyl sn glycero 3 phosphoglycerol n C140 [periplasm] -> 2 Acyl sn glycero 3 phosphoglycerol n C140 [cytosol]
   Genes: lplT

28. 2 Acyl sn glycero 3 phosphoglycerol n C141 transporter via facilitated diffusion periplasm
   2 Acyl sn glycero 3 phosphoglycerol n C141 [periplasm] -> 2 Acyl sn glycero 3 phosphoglycerol n C141 [cytosol]
   Genes: lplT

29. 2 Acyl sn glycero 3 phosphoglycerol n C160 transporter via facilitated diffusion periplasm
   2 Acyl sn glycero 3 phosphoglycerol n C160 [periplasm] -> 2 Acyl sn glycero 3 phosphoglycerol n C160 [cytosol]
   Genes: lplT

30. 2 Acyl sn glycero 3 phosphoglycerol n C161 transporter via facilitated diffusion periplasm
   2 Acyl sn glycero 3 phosphoglycerol n C161 [periplasm] -> 2 Acyl sn glycero 3 phosphoglycerol n C161 [cytosol]
   Genes: lplT

31. 2 Acyl sn glycero 3 phosphoglycerol n C180 transporter via facilitated diffusion periplasm
   2 Acyl sn glycero 3 phosphoglycerol n C180 [periplasm] -> 2 Acyl sn glycero 3 phosphoglycerol n C180 [cytosol]
   Genes: lplT

32. 2 Acyl sn glycero 3 phosphoglycerol n C181 transporter via facilitated diffusion periplasm
   2 Acyl sn glycero 3 phosphoglycerol n C181 [periplasm] -> 2 Acyl sn glycero 3 phosphoglycerol n C181 [cytosol]
   Genes: lplT

33. 5 Dehydro D gluconate transport via proton symport reversible periplasm
   5 Dehydro D gluconate [periplasm] + H [periplasm] <-> 5 Dehydro D gluconate [cytosol] + H [cytosol]
   Genes: idnT

34. acetoacetate transport via proton symport periplasm
   Acetoacetate [periplasm] + H [periplasm] <-> Acetoacetate [cytosol] + H [cytosol]
   Genes: atoE

35. acetaldehyde reversible transport periplasm
   Acetaldehyde [periplasm] <-> Acetaldehyde [cytosol]
   Genes: none (spontaneous)

36. N Acetyl D glucosamine transport via PEPPyr PTS periplasm
   Phosphoenolpyruvate [cytosol] + N Acetyl D glucosamine [periplasm] -> N Acetyl D glucosamine 6 phosphate [cytosol] + Pyruvate [cytosol]
   Genes: (crr and ptsG and ptsH and ptsI) or (nagE and ptsH and ptsI)

37. pyruvate reversible transport via proton symport periplasm
   H [periplasm] + Pyruvate [periplasm] <-> H [cytosol] + Pyruvate [cytosol]

38. N acetyl D mannosamine transport via PTS periplasm
   Phosphoenolpyruvate [cytosol] + N Acetyl D mannosamine [periplasm] -> N Acetyl D mannosamine 6 phosphate [cytosol] + Pyruvate [cytosol]
   Genes: manX and manY and manZ and ptsH and ptsI

39. N acetylmuramate transport via PEPPyr PTS periplasm
   Phosphoenolpyruvate [cytosol] + N Acetylmuramate [periplasm] -> N acetylmuramate 6 phosphate [cytosol] + Pyruvate [cytosol]
   Genes: crr and murP and ptsH and ptsI

40. N acetylneuraminate proton symport periplasm
   N Acetylneuraminate [periplasm] + H [periplasm] -> N Acetylneuraminate [cytosol] + H [cytosol]
   Genes: nanT

41. O Acetyl L serine export via facilitated transport
   O Acetyl L serine [cytosol] -> O Acetyl L serine [periplasm]
   Genes: eamB or eamA

42. acetate reversible transport via proton symport periplasm
   Acetate [periplasm] + H [periplasm] <-> Acetate [cytosol] + H [cytosol]

43. NaAcetate symport periplasm
   Acetate [periplasm] + Sodium [periplasm] -> Acetate [cytosol] + Sodium [cytosol]
   Genes: actP

44. adenine transport via proton symport reversible periplasm
   Adenine [periplasm] + H [periplasm] <-> Adenine [cytosol] + H [cytosol]
   Genes: xanP

45. adenosine transport in via proton symport periplasm
   Adenosine [periplasm] + H [periplasm] -> Adenosine [cytosol] + H [cytosol]
   Genes: nupG or nupC

46. adenosine transport in via proton symport reversible periplasm
   Adenosine [periplasm] + H [periplasm] <-> Adenosine [cytosol] + H [cytosol]
   Genes: xapB

47. Adenosylcobalamin transport via ABC system periplasm
   ATP [cytosol] + H2O [cytosol] + Adenosylcobalamin [periplasm] -> Adenosylcobalamin [cytosol] + ADP [cytosol] + H [cytosol] + Phosphate [cytosol]
   Genes: btuC and btuD and btuF

48. 2 oxoglutarate reversible transport via symport periplasm
   2 Oxoglutarate [periplasm] + H [periplasm] <-> 2 Oxoglutarate [cytosol] + H [cytosol]
   Genes: kgtP

49. D alanyl D alanine DalaDala transport via ABC system periplasm
   ATP [cytosol] + H2O [cytosol] + D Alanyl D alanine [periplasm] -> ADP [cytosol] + D Alanyl D alanine [cytosol] + H [cytosol] + Phosphate [cytosol]
   Genes: (ddpA and ddpB and ddpC and ddpD and ddpF) or (dppA and dppB and dppC and dppD and dppF)

50. L alanine transport via ABC system periplasm
   ATP [cytosol] + H2O [cytosol] + L Alanine [periplasm] -> ADP [cytosol] + L Alanine [cytosol] + H [cytosol] + Phosphate [cytosol]
   Genes: livF and livG and livH and livJ and livM

51. L alanine transport in via proton symport periplasm
   L Alanine [periplasm] + H [periplasm] -> L Alanine [cytosol] + H [cytosol]
   Genes: cycA

52. L alanine transport in via sodium symport periplasm
   L Alanine [periplasm] + Sodium [periplasm] -> L Alanine [cytosol] + Sodium [cytosol]
   Genes: yaaJ

53. allantoin transport in via proton symport periplasm
   Allantoin [periplasm] + H [periplasm] <-> Allantoin [cytosol] + H [cytosol]
   Genes: allW

54. D allose transport via ABC system periplasm
   ATP [cytosol] + H2O [cytosol] + D Allose [periplasm] -> ADP [cytosol] + D Allose [cytosol] + H [cytosol] + Phosphate [cytosol]
   Genes: alsA and alsB and alsC

55. aerobactin transport via ABC system periplasm
   ATP [cytosol] + H2O [cytosol] + Aerobactin [periplasm] -> ADP [cytosol] + Aerobactin [cytosol] + H [cytosol] + Phosphate [cytosol]
   Genes: fhuB and fhuC and fhuD

56. L ascorbate transport via PEPPyr PTS periplasm
   Phosphoenolpyruvate [cytosol] + L Ascorbate [periplasm] -> L ascorbate 6 phosphate [cytosol] + Pyruvate [cytosol]
   Genes: ptsH and ptsI and ulaC and ulaB and ulaA

57. L asparagine transport via ABC system periplasm
   ATP [cytosol] + H2O [cytosol] + L Asparagine [periplasm] -> ADP [cytosol] + L Asparagine [cytosol] + H [cytosol] + Phosphate [cytosol]

58. L asparagine reversible transport via proton symport periplasm
   L Asparagine [periplasm] + H [periplasm] <-> L Asparagine [cytosol] + H [cytosol]
   Genes: ansP

59. arsenite efflux via ATP hydrolysis periplasm, EC 3.6.3.16
   arsenite [cytosol] + ATP [cytosol] + H2O [cytosol] -> ADP [cytosol] + H [cytosol] + Phosphate [cytosol] + arsenite [periplasm]
   Genes: arsB

60. L aspartate transport via ABC system periplasm, EC 3.6.3.21
   ATP [cytosol] + H2O [cytosol] + L Aspartate [periplasm] -> ADP [cytosol] + L Aspartate [cytosol] + H [cytosol] + Phosphate [cytosol]
   Genes: gltI and gltJ and gltK and gltL

61. Aspartate transport via proton symport 2 H periplasm
   L Aspartate [periplasm] + 2 H [periplasm] -> L Aspartate [cytosol] + 2 H [cytosol]
   Genes: dctA

62. L asparate transport via proton symport 3 H periplasm
   L Aspartate [periplasm] + 3 H [periplasm] -> L Aspartate [cytosol] + 3 H [cytosol]
   Genes: dcuA or dcuB

63. L aspartate transport in via proton symport periplasm
   L Aspartate [periplasm] + H [periplasm] -> L Aspartate [cytosol] + H [cytosol]
   Genes: gltP

64. beta alanine transport in via proton symport periplasm
   beta Alanine [periplasm] + H [periplasm] -> beta Alanine [cytosol] + H [cytosol]
   Genes: cycA

65. butanesulfonate transport via ABC system periplasm
   ATP [cytosol] + H2O [cytosol] + butanesulfonate [periplasm] -> ADP [cytosol] + butanesulfonate [cytosol] + H [cytosol] + Phosphate [cytosol]
   Genes: (ssuA and ssuB and ssuC) or (tauA and tauB and tauC)

66. Butyrate transport via proton symport reversible periplasm
   Butyrate n C40 [periplasm] + H [periplasm] <-> Butyrate n C40 [cytosol] + H [cytosol]
   Genes: atoE

67. Cobinamide transport via ABC system uptake periplasm, EC 3.6.3.33
   ATP [cytosol] + H2O [cytosol] + Cobinamide [periplasm] -> ADP [cytosol] + Cobinamide [cytosol] + H [cytosol] + Phosphate [cytosol]
   Genes: btuC and btuD and btuF

68. Cob 1 alamin transport via ABC system periplasm, EC 3.6.3.33
   ATP [cytosol] + H2O [cytosol] + Cob I alamin [periplasm] -> ADP [cytosol] + Cob I alamin [cytosol] + H [cytosol] + Phosphate [cytosol]
   Genes: btuC and btuD and btuF

69. L Cysteinylglycine Cys Gly transport via ABC system periplasm
   ATP [cytosol] + H2O [cytosol] + Cys Gly [periplasm] -> ADP [cytosol] + Cys Gly [cytosol] + H [cytosol] + Phosphate [cytosol]
   Genes: dppA and dppB and dppC and dppD and dppF

70. choline transport via ABC system periplasm
   ATP [cytosol] + H2O [cytosol] + Choline [periplasm] -> ADP [cytosol] + Choline [cytosol] + H [cytosol] + Phosphate [cytosol]
   Genes: yehW and yehX and yehY and osmF

71. choline transport via proton symport periplasm
   Choline [periplasm] + H [periplasm] -> Choline [cytosol] + H [cytosol]
   Genes: betT or yeaV

72. CO2 transporter via diffusion periplasm
   CO2 [periplasm] <-> CO2 [cytosol]
   Genes: none (spontaneous)

73. coprogen transport via ABC system periplasm
   ATP [cytosol] + H2O [cytosol] + coprogen [periplasm] -> ADP [cytosol] + coprogen [cytosol] + H [cytosol] + Phosphate [cytosol]
   Genes: fhuB and fhuC and fhuD

74. L carnitine transport via ABC system periplasm
   ATP [cytosol] + H2O [cytosol] + L Carnitine [periplasm] -> ADP [cytosol] + L Carnitine [cytosol] + H [cytosol] + Phosphate [cytosol]
   Genes: proV and proW and proX

75. L carnitine outward transport H antiport
   L Carnitine [periplasm] + H [periplasm] <-> L Carnitine [cytosol] + H [cytosol]
   Genes: proP

76. Carnitinebutyrobetaine antiporter periplasm
   gamma butyrobetaine [cytosol] + L Carnitine [periplasm] -> L Carnitine [cytosol] + gamma butyrobetaine [periplasm]
   Genes: caiT

77. cytosine transport in via proton symport periplasm
   Cytosine [periplasm] + H [periplasm] -> Cytosine [cytosol] + H [cytosol]
   Genes: codB

78. crotonobetaine transport via ABC system periplasm
   ATP [cytosol] + H2O [cytosol] + crotonobetaine [periplasm] -> ADP [cytosol] + crotonobetaine [cytosol] + H [cytosol] + Phosphate [cytosol]
   Genes: proV and proW and proX

79. cronobetaine outward transport H antiport
   crotonobetaine [periplasm] + H [periplasm] <-> crotonobetaine [cytosol] + H [cytosol]
   Genes: proP

80. Cyanate transport via proton symport periplasm
   Cyanate CNO [periplasm] + H [periplasm] -> Cyanate CNO [cytosol] + H [cytosol]
   Genes: cynX

81. D cysteine uptake via ABC system periplasm
   ATP [cytosol] + H2O [cytosol] + D Cysteine [periplasm] -> ADP [cytosol] + D Cysteine [cytosol] + H [cytosol] + Phosphate [cytosol]

82. cytidine transport in via proton symport periplasm
   Cytidine [periplasm] + H [periplasm] -> Cytidine [cytosol] + H [cytosol]
   Genes: nupG or nupC

83. cytidine transport in via proton symport reversible periplasm
   Cytidine [periplasm] + H [periplasm] <-> Cytidine [cytosol] + H [cytosol]
   Genes: xapB

84. deoxyadenosine transport in via proton symport periplasm
   Deoxyadenosine [periplasm] + H [periplasm] -> Deoxyadenosine [cytosol] + H [cytosol]
   Genes: nupC or nupG

85. D alanine transport in via proton symport periplasm
   D Alanine [periplasm] + H [periplasm] -> D Alanine [cytosol] + H [cytosol]
   Genes: cycA

86. M diaminopimelic acid ABC transport periplasm
   ATP [cytosol] + H2O [cytosol] + meso 2 6 Diaminoheptanedioate [periplasm] -> meso 2 6 Diaminoheptanedioate [cytosol] + ADP [cytosol] + H [cytosol] + Phosphate [cytosol]

87. deoxycytidine transport in via proton symport periplasm
   Deoxycytidine [periplasm] + H [periplasm] -> Deoxycytidine [cytosol] + H [cytosol]
   Genes: nupG or nupC

88. 2 dehydro 3 deoxy D gluconate transport via proton symport reversible periplasm
   2 Dehydro 3 deoxy D gluconate [periplasm] + H [periplasm] <-> 2 Dehydro 3 deoxy D gluconate [cytosol] + H [cytosol]
   Genes: kdgT

89. deoxyguanosine transport in via proton symport periplasm
   Deoxyguanosine [periplasm] + H [periplasm] -> Deoxyguanosine [cytosol] + H [cytosol]
   Genes: nupG

90. Dihydroxyacetone transport via facilitated diffusion periplasm
   Dihydroxyacetone [periplasm] <-> Dihydroxyacetone [cytosol]

91. deoxyinosine transport in via proton symport periplasm
   Deoxyinosine [periplasm] + H [periplasm] -> Deoxyinosine [cytosol] + H [cytosol]
   Genes: nupG

92. D serine transport in via proton symport periplasm
   H [periplasm] + D Serine [periplasm] -> H [cytosol] + D Serine [cytosol]
   Genes: cycA

93. deoxyuridine transport in via proton symport periplasm
   Deoxyuridine [periplasm] + H [periplasm] -> Deoxyuridine [cytosol] + H [cytosol]
   Genes: nupC or nupG

94. D lactate transport via proton symport periplasm
   H [periplasm] + D Lactate [periplasm] <-> H [cytosol] + D Lactate [cytosol]
   Genes: lldP or glcA

95. ethanolamine transport in via proton symport
   Ethanolamine [periplasm] + H [periplasm] -> Ethanolamine [cytosol] + H [cytosol]

96. ethanesulfonate transport via ABC system periplasm
   ATP [cytosol] + H2O [cytosol] + ethanesulfonate [periplasm] -> ADP [cytosol] + ethanesulfonate [cytosol] + H [cytosol] + Phosphate [cytosol]
   Genes: ssuA and ssuB and ssuC

97. ethanol reversible transport via proton symport periplasm
   Ethanol [periplasm] + H [periplasm] <-> Ethanol [cytosol] + H [cytosol]

98. Fructose 6 phosphate transport via phosphate antiport periplasm
   2 Phosphate [cytosol] + D Fructose 6 phosphate [periplasm] -> D Fructose 6 phosphate [cytosol] + 2 Phosphate [periplasm]
   Genes: uhpT

99. formaldehyde transport via diffusion periplasm
   Formaldehyde [periplasm] <-> Formaldehyde [cytosol]
   Genes: none (spontaneous)

100. enterochelin transport secretion
   Enterochelin [cytosol] + H [periplasm] -> H [cytosol] + Enterochelin [periplasm]
   Genes: entS

101. Fructoselysine transport via proton symport periplasm
   fructoselysine [periplasm] + H [periplasm] -> fructoselysine [cytosol] + H [cytosol]
   Genes: frlA

102. D fructuronate transport via proton symport reversible periplasm
   D Fructuronate [periplasm] + H [periplasm] <-> D Fructuronate [cytosol] + H [cytosol]
   Genes: gntP

103. Fructose transport via PEPPyr PTS f6p generating periplasm
   Phosphoenolpyruvate [cytosol] + D Fructose [periplasm] -> D Fructose 6 phosphate [cytosol] + Pyruvate [cytosol]
   Genes: manX and manY and manZ and ptsH and ptsI

104. D fructose transport via PEPPyr PTS periplasm
   Phosphoenolpyruvate [cytosol] + D Fructose [periplasm] -> D Fructose 1 phosphate [cytosol] + Pyruvate [cytosol]
   Genes: fruA and fruB and ptsH and ptsI

105. L fucose transport via proton symport periplasm
   L Fucose [periplasm] + H [periplasm] <-> L Fucose [cytosol] + H [cytosol]
   Genes: fucP

106. Fumarate transport via proton symport 2 H periplasm
   Fumarate [periplasm] + 2 H [periplasm] -> Fumarate [cytosol] + 2 H [cytosol]
   Genes: dctA

107. succinatefumarate antiporter periplasm
   Succinate [cytosol] + Fumarate [periplasm] <-> Fumarate [cytosol] + Succinate [periplasm]
   Genes: dcuB or dcuC or dcuA

108. succinate transport via proton symport 2 H periplasm
   2 H [periplasm] + Succinate [periplasm] -> 2 H [cytosol] + Succinate [cytosol]
   Genes: dctA

109. Citrate transport via succinate antiport periplasm
   Succinate [cytosol] + Citrate [periplasm] -> Citrate [cytosol] + Succinate [periplasm]
   Genes: citT

110. Succintate transport via proton symport 3 H periplasm
   3 H [periplasm] + Succinate [periplasm] -> 3 H [cytosol] + Succinate [cytosol]
   Genes: dcuB or dcuA

111. succinate transport out via proton antiport periplasm
   Succinate [cytosol] + H [periplasm] -> H [cytosol] + Succinate [periplasm]

112. Tartratesuccinate antiporter periplasm
   Succinate [cytosol] + L tartrate [periplasm] <-> L tartrate [cytosol] + Succinate [periplasm]
   Genes: ttdT

113. Fumarate transport via proton symport 3 H periplasm
   Fumarate [periplasm] + 3 H [periplasm] -> Fumarate [cytosol] + 3 H [cytosol]
   Genes: dcuA or dcuB or dcuC

114. sn glycerol 3 phosphocholine transport via ABC system periplasm
   ATP [cytosol] + H2O [cytosol] + sn Glycero 3 phosphocholine [periplasm] -> ADP [cytosol] + sn Glycero 3 phosphocholine [cytosol] + H [cytosol] + Phosphate [cytosol]
   Genes: ugpA and ugpB and ugpC and ugpE

115. sn glycerol 3 phosphoethanolamine transport via ABC system periplasm
   ATP [cytosol] + H2O [cytosol] + sn Glycero 3 phosphoethanolamine [periplasm] -> ADP [cytosol] + sn Glycero 3 phosphoethanolamine [cytosol] + H [cytosol] + Phosphate [cytosol]
   Genes: ugpA and ugpB and ugpC and ugpE

116. sn glycerol 3 phosphoglycerol transport via ABC system periplasm
   ATP [cytosol] + H2O [cytosol] + Glycerophosphoglycerol [periplasm] -> ADP [cytosol] + Glycerophosphoglycerol [cytosol] + H [cytosol] + Phosphate [cytosol]
   Genes: ugpA and ugpB and ugpC and ugpE

117. sn glycerol 3 phosphoethanolamine transport via ABC system periplasm
   ATP [cytosol] + H2O [cytosol] + sn Glycero 3 phospho 1 inositol [periplasm] -> ADP [cytosol] + sn Glycero 3 phospho 1 inositol [cytosol] + H [cytosol] + Phosphate [cytosol]
   Genes: ugpA and ugpB and ugpC and ugpE

118. sn glycerol 3 phosphoserine transport via ABC system periplasm
   ATP [cytosol] + H2O [cytosol] + Glycerophosphoserine [periplasm] -> ADP [cytosol] + Glycerophosphoserine [cytosol] + H [cytosol] + Phosphate [cytosol]
   Genes: ugpA and ugpB and ugpC and ugpE

119. Glucose 6 phosphate transport via phosphate antiport periplasm
   2 Phosphate [cytosol] + D Glucose 6 phosphate [periplasm] -> D Glucose 6 phosphate [cytosol] + 2 Phosphate [periplasm]
   Genes: uhpT

120. L galactonate transport via proton symport periplasm
   L Galactonate [periplasm] + H [periplasm] -> L Galactonate [cytosol] + H [cytosol]
   Genes: lgoT

121. D galactonate transport via proton symport periplasm
   D Galactonate [periplasm] + H [periplasm] -> D Galactonate [cytosol] + H [cytosol]
   Genes: dgoT

122. D galactarte transport via proton symport reversible periplasm
   D Galactarate [periplasm] + H [periplasm] <-> D Galactarate [cytosol] + H [cytosol]
   Genes: garP or gudP

123. Galactitol transport via PEPPyr PTS periplasm
   Phosphoenolpyruvate [cytosol] + Galactitol [periplasm] -> Galactitol 1 phosphate [cytosol] + Pyruvate [cytosol]
   Genes: gatA and gatB and gatC and ptsH and ptsI

124. D galacturonate transport via proton symport reversible periplasm
   D Galacturonate [periplasm] + H [periplasm] <-> D Galacturonate [cytosol] + H [cytosol]
   Genes: exuT

125. D galactose transport via ABC system periplasm, EC 3.6.3.17
   ATP [cytosol] + H2O [cytosol] + D Galactose [periplasm] -> ADP [cytosol] + D Galactose [cytosol] + H [cytosol] + Phosphate [cytosol]
   Genes: mglA and mglB and mglC

126. D galactose transport in via proton symport periplasm
   D Galactose [periplasm] + H [periplasm] -> D Galactose [cytosol] + H [cytosol]
   Genes: galP

127. D Glucosamine 6 phosphate transport via phosphate antiport periplasm
   2 Phosphate [cytosol] + D Glucosamine 6 phosphate [periplasm] -> D Glucosamine 6 phosphate [cytosol] + 2 Phosphate [periplasm]
   Genes: uhpT

128. D glucosamine transport via PEPPyr PTS periplasm
   Phosphoenolpyruvate [cytosol] + D Glucosamine [periplasm] -> D Glucosamine 6 phosphate [cytosol] + Pyruvate [cytosol]
   Genes: manX and manY and manZ and ptsH and ptsI

129. D gluconate transport via proton symport reversible periplasm
   D Gluconate [periplasm] + H [periplasm] <-> D Gluconate [cytosol] + H [cytosol]
   Genes: gntP or gntU or gntT or idnT

130. D glucarate transport via proton symport reversible periplasm
   D Glucarate [periplasm] + H [periplasm] <-> D Glucarate [cytosol] + H [cytosol]
   Genes: garP or gudP

131. D glucuronate transport via proton symport reversible periplasm
   D Glucuronate [periplasm] + H [periplasm] <-> D Glucuronate [cytosol] + H [cytosol]
   Genes: kdgT or exuT

132. D glucose transport via ABC system periplasm, EC 3.6.3.17
   ATP [cytosol] + H2O [cytosol] + D Glucose [periplasm] -> ADP [cytosol] + D Glucose [cytosol] + H [cytosol] + Phosphate [cytosol]
   Genes: mglA and mglB and mglC

133. D glucose transport via PEPPyr PTS periplasm
   Phosphoenolpyruvate [cytosol] + D Glucose [periplasm] -> D Glucose 6 phosphate [cytosol] + Pyruvate [cytosol]
   Genes: (crr and ptsG and ptsH and ptsI) or (manX and manY and manZ and ptsH and ptsI) or (crr and malX and ptsH and ptsI)

134. D glucose transport in via proton symport periplasm
   D Glucose [periplasm] + H [periplasm] -> D Glucose [cytosol] + H [cytosol]
   Genes: galP

135. L glutamine transport via ABC system periplasm, EC 3.6.3.21
   ATP [cytosol] + H2O [cytosol] + L Glutamine [periplasm] -> ADP [cytosol] + L Glutamine [cytosol] + H [cytosol] + Phosphate [cytosol]
   Genes: glnH and glnP and glnQ

136. L glutamate transport via ABC system periplasm, EC 3.6.3.21
   ATP [cytosol] + H2O [cytosol] + L Glutamate [periplasm] -> ADP [cytosol] + L Glutamate [cytosol] + H [cytosol] + Phosphate [cytosol]
   Genes: gltI and gltJ and gltK and gltL

137. 4 aminobutyrateglutamate antiport periplasm
   4 Aminobutanoate [cytosol] + L Glutamate [periplasm] <-> L Glutamate [cytosol] + 4 Aminobutanoate [periplasm]
   Genes: gadC

138. 4 aminobutyrate transport in via proton symport periplasm
   4 Aminobutanoate [periplasm] + H [periplasm] -> 4 Aminobutanoate [cytosol] + H [cytosol]
   Genes: gabP

139. L glutamate transport via proton symport reversible periplasm
   L Glutamate [periplasm] + H [periplasm] <-> L Glutamate [cytosol] + H [cytosol]
   Genes: gltP

140. Naglutamate symport periplasm
   L Glutamate [periplasm] + Sodium [periplasm] -> L Glutamate [cytosol] + Sodium [cytosol]
   Genes: gltS

141. Glyceraldehyde facilitated diffusion periplasm
   D Glyceraldehyde [periplasm] <-> D Glyceraldehyde [cytosol]
   Genes: glpF

142. Glycine betaine transport via ABC system periplasm
   ATP [cytosol] + H2O [cytosol] + Glycine betaine [periplasm] -> ADP [cytosol] + Glycine betaine [cytosol] + H [cytosol] + Phosphate [cytosol]
   Genes: yehW and yehX and yehY and osmF

143. Glycine betaine transport via proton symport periplasm
   Glycine betaine [periplasm] + H [periplasm] -> Glycine betaine [cytosol] + H [cytosol]
   Genes: yeaV

144. sn Glycerol 3 phosphate transport via ABC system periplasm, EC 3.6.3.20
   ATP [cytosol] + H2O [cytosol] + Glycerol 3 phosphate [periplasm] -> ADP [cytosol] + Glycerol 3 phosphate [cytosol] + H [cytosol] + Phosphate [cytosol]
   Genes: ugpA and ugpB and ugpC and ugpE

145. Glycerol 3 phosphate phosphate antiporter periplasm
   Phosphate [cytosol] + Glycerol 3 phosphate [periplasm] -> Glycerol 3 phosphate [cytosol] + Phosphate [periplasm]
   Genes: glpT

146. D glycerate transport via proton symport reversible periplasm
   R Glycerate [periplasm] + H [periplasm] <-> R Glycerate [cytosol] + H [cytosol]
   Genes: garP or gudP

147. glycolate transport via proton symport reversible periplasm
   Glycolate [periplasm] + H [periplasm] <-> Glycolate [cytosol] + H [cytosol]
   Genes: lldP or glcA

148. glycolate transport via sodium symport periplasm
   Glycolate [periplasm] + Sodium [periplasm] -> Glycolate [cytosol] + Sodium [cytosol]
   Genes: actP

149. glycerol transport via channel periplasm
   Glycerol [cytosol] <-> Glycerol [periplasm]
   Genes: glpF (can also be spontaneous)

150. glycine transport in via proton symport periplasm
   Glycine [periplasm] + H [periplasm] -> Glycine [cytosol] + H [cytosol]
   Genes: cycA or yeaV

151. glycine transport in via sodium symport periplasm
   Glycine [periplasm] + Sodium [periplasm] -> Glycine [cytosol] + Sodium [cytosol]
   Genes: yaaJ

152. guanosine transport in via proton symport periplasm
   Guanosine [periplasm] + H [periplasm] -> Guanosine [cytosol] + H [cytosol]
   Genes: nupG

153. guanine transport in via proton symport periplasm
   Guanine [periplasm] + H [periplasm] -> Guanine [cytosol] + H [cytosol]
   Genes: xanP

154. Guanine transport via diffusion periplasm
   Guanine [periplasm] <-> Guanine [cytosol]

155. H2O transport via diffusion periplasm
   H2O [periplasm] <-> H2O [cytosol]
   Genes: aqpZ (can also be spontaneous)

156. h2s transport periplasm
   Hydrogen sulfide [cytosol] -> Hydrogen sulfide [periplasm]
   Genes: none (spontaneous)

157. hydrogen transport diffusion periplasm
   H2 [periplasm] <-> H2 [cytosol]
   Genes: none (spontaneous)

158. 3 hydroxycinnamic acid transport via proton symport reversible periplasm
   3 hydroxycinnamic acid [periplasm] + H [periplasm] <-> 3 hydroxycinnamic acid [cytosol] + H [cytosol]
   Genes: mhpT

159. hexanoate transport via proton symport reversible periplasm
   H [periplasm] + Hexanoate n C60 [periplasm] <-> H [cytosol] + Hexanoate n C60 [cytosol]
   Genes: atoE

160. L histidine transport via ABC system periplasm, EC 3.6.3.21
   ATP [cytosol] + H2O [cytosol] + L Histidine [periplasm] -> ADP [cytosol] + H [cytosol] + L Histidine [cytosol] + Phosphate [cytosol]
   Genes: hisJ and hisM and hisP and hisQ

161. L histidine reversible transport via proton symport periplasm
   H [periplasm] + L Histidine [periplasm] <-> H [cytosol] + L Histidine [cytosol]
   Genes: aroP